A KEGG organism pathway
Organism: Clostridium botulinum H04402 065 (Prokaryotes > Bacteria > Clostridia > Clostridium) (part 2 of 5)
Derived from the reference map by orthology, which does not show that the pathway is active here.

[Reaction sequence 25 (genes listed for only part of it)]
Step 8: D-Erythrose 4-phosphate + Glycerone phosphate <=> Sedoheptulose 1,7-bisphosphate. Sedoheptulose 1,7-bisphosphate <=> Glycerone phosphate + D-Erythrose 4-phosphate (R01829, EC 4.1.2.13). Catalysed by fructose-bisphosphate aldolase, class II: H04402_00182.
Step 9: From the product of step 7: D-Erythrose 4-phosphate + D-Fructose 6-phosphate <=> Sedoheptulose 7-phosphate + D-Glyceraldehyde 3-phosphate. Reaction R08575 (H04402_01364, H04402_02163), as in step 2 of reaction sequence 10.
Step 10: From the product of step 8: Sedoheptulose 1,7-bisphosphate <=> Sedoheptulose 7-phosphate. Reaction R01845. No gene is listed for this step.
Step 11: Sedoheptulose 7-phosphate + D-Glyceraldehyde 3-phosphate <=> D-Ribose 5-phosphate + D-Xylulose 5-phosphate. Reaction R01641 (H04402_03493, H04402_03494), as in step 3 of reaction sequence 10.
Step 12: D-Ribose 5-phosphate <=> D-Ribulose 5-phosphate. Reaction R01056 (H04402_00135), as in step 5 of reaction sequence 10.
Step 13: From the product of step 11: D-Xylulose 5-phosphate <=> D-Ribulose 5-phosphate. Reaction R01529 (H04402_02530), as in step 4 of reaction sequence 10.
Step 14: D-Ribulose 5-phosphate <=> D-Ribulose 1,5-bisphosphate. Reaction R01523. No gene is listed for this step.

[Reaction sequence 26 (genes listed for only part of it)]
Step 1: Uroporphyrinogen III <=> Precorrin 2. 2 S-Adenosyl-L-methionine + Uroporphyrinogen III <=> 2 S-Adenosyl-L-homocysteine + Precorrin 2 (R03194, EC 2.1.1.107). Catalysed by uroporphyrinogen III methyltransferase / synthase: H04402_00992.
Step 2: Precorrin 2 <=> Sirohydrochlorin. Reaction R03947. No gene is listed for this step.
Step 3: Sirohydrochlorin <=> Cobalt-sirohydrochlorin. Sirohydrochlorin + Cobalt ion <=> Cobalt-sirohydrochlorin + 2 H+ (R05807, EC 4.99.1.3). Catalysed by sirohydrochlorin cobaltochelatase: H04402_01021.
Step 4: Cobalt-sirohydrochlorin <=> Cobalt-factor III. Cobalt-sirohydrochlorin + S-Adenosyl-L-methionine <=> Cobalt-factor III + S-Adenosyl-L-homocysteine (R05808, EC 2.1.1.151). Catalysed by precorrin-2/cobalt-factor-2 C20-methyltransferase: H04402_01013.
Step 5: Cobalt-factor III <=> Cobalt-precorrin 4. S-Adenosyl-L-methionine + Cobalt-factor III + Reduced acceptor <=> S-Adenosyl-L-homocysteine + Cobalt-precorrin 4 + Acceptor (R11580, EC 2.1.1.272). Catalysed by precorrin-3B C17-methyltransferase / cobalt-factor III methyltransferase: H04402_01017.
Step 6: Cobalt-precorrin 4 <=> Cobalt-precorrin 5A. Cobalt-precorrin 4 + S-Adenosyl-L-methionine <=> Cobalt-precorrin 5A + S-Adenosyl-L-homocysteine (R05810, EC 2.1.1.271). Catalysed by precorrin-4/cobalt-precorrin-4 C11-methyltransferase: H04402_01014.
Step 7: Cobalt-precorrin 5A <=> Cobalt-precorrin 5B. Cobalt-precorrin 5A + H2O <=> Cobalt-precorrin 5B + Acetaldehyde (R07772, EC 3.7.1.12). Catalysed by cobalt-precorrin 5A hydrolase: H04402_01016.
Step 8: Cobalt-precorrin 5B <=> Cobalt-precorrin 6. Cobalt-precorrin 5B + S-Adenosyl-L-methionine <=> Cobalt-precorrin 6 + S-Adenosyl-L-homocysteine (R07773, EC 2.1.1.195). Catalysed by cobalt-precorrin-5B (C1)-methyltransferase: H04402_01002.
Step 9: Cobalt-precorrin 6 <=> Cobalt-dihydro-precorrin 6. Cobalt-precorrin 6 + NADH + H+ <=> Cobalt-dihydro-precorrin 6 + NAD+ (R05812, EC 1.3.1.106). Catalysed by precorrin-6A/cobalt-precorrin-6A reductase: H04402_01018.
Step 10: Cobalt-dihydro-precorrin 6 <=> Cobalt-precorrin 7. Cobalt-dihydro-precorrin 6 + S-Adenosyl-L-methionine <=> Cobalt-precorrin 7 + S-Adenosyl-L-homocysteine + CO2 (R07774, EC 2.1.1.196). Catalysed by cobalt-precorrin-6B (C15)-methyltransferase: H04402_01005.
Step 11: Cobalt-precorrin 7 <=> Cobalt-precorrin 8. Cobalt-precorrin 7 + S-Adenosyl-L-methionine <=> Cobalt-precorrin 8 + S-Adenosyl-L-homocysteine (R07775, EC 2.1.1.289). Catalysed by cobalt-precorrin-7 (C5)-methyltransferase: H04402_01003.
Step 12: Cobalt-precorrin 8 <=> Cobyrinate (R05814, EC 5.4.99.60). Catalysed by precorrin-8X/cobalt-precorrin-8 methylmutase: H04402_00996.
Step 13: Cobyrinate <=> Cob(II)yrinate a,c diamide. Cobyrinate + 2 L-Glutamine + 2 ATP + 2 H2O <=> Cob(II)yrinate a,c diamide + 2 L-Glutamate + 2 ADP + 2 Orthophosphate (R05815, EC 6.3.5.11). Catalysed by cobyrinic acid a,c-diamide synthase: H04402_00995.

[Reaction sequence 27]
Step 1: 5-Phospho-alpha-D-ribose 1-diphosphate <=> 1-(5-Phospho-D-ribosyl)-ATP. 1-(5-Phospho-D-ribosyl)-ATP + Diphosphate <=> ATP + 5-Phospho-alpha-D-ribose 1-diphosphate (R01071, EC 2.4.2.17). Catalysed by ATP phosphoribosyltransferase: H04402_01632; ATP phosphoribosyltransferase regulatory subunit: H04402_01631.
Step 2: 1-(5-Phospho-D-ribosyl)-ATP <=> Phosphoribosyl-AMP. 1-(5-Phospho-D-ribosyl)-ATP + H2O <=> Phosphoribosyl-AMP + Diphosphate (R04035, EC 3.6.1.31). Catalysed by phosphoribosyl-ATP pyrophosphohydrolase: H04402_01642.
Step 3: Phosphoribosyl-AMP <=> 5-(5-Phospho-D-ribosylaminoformimino)-1-(5-phosphoribosyl)-imidazole-4-carboxamide. Phosphoribosyl-AMP + H2O <=> 5-(5-Phospho-D-ribosylaminoformimino)-1-(5-phosphoribosyl)-imidazole-4-carboxamide (R04037, EC 3.5.4.19). Catalysed by phosphoribosyl-AMP cyclohydrolase: H04402_01641.
Step 4: 5-(5-Phospho-D-ribosylaminoformimino)-1-(5-phosphoribosyl)-imidazole-4-carboxamide <=> N-(5'-Phospho-D-1'-ribulosylformimino)-5-amino-1-(5''-phospho-D-ribosyl)-4-imidazolecarboxamide (R04640, EC 5.3.1.16). Catalysed by phosphoribosylformimino-5-aminoimidazole carboxamide ribotide isomerase: H04402_01637.
Step 5: N-(5'-Phospho-D-1'-ribulosylformimino)-5-amino-1-(5''-phospho-D-ribosyl)-4-imidazolecarboxamide <=> D-erythro-1-(Imidazol-4-yl)glycerol 3-phosphate. N-(5'-Phospho-D-1'-ribulosylformimino)-5-amino-1-(5''-phospho-D-ribosyl)-4-imidazolecarboxamide + L-Glutamine <=> D-erythro-1-(Imidazol-4-yl)glycerol 3-phosphate + 1-(5'-Phosphoribosyl)-5-amino-4-imidazolecarboxamide + L-Glutamate (R04558, EC 4.3.2.10). Catalysed by imidazole glycerol-phosphate synthase subunit HisF: H04402_01640.
Step 6: D-erythro-1-(Imidazol-4-yl)glycerol 3-phosphate <=> 3-(Imidazol-4-yl)-2-oxopropyl phosphate. D-erythro-1-(Imidazol-4-yl)glycerol 3-phosphate <=> 3-(Imidazol-4-yl)-2-oxopropyl phosphate + H2O (R03457, EC 4.2.1.19). Catalysed by imidazoleglycerol-phosphate dehydratase: H04402_01634.
Step 7: 3-(Imidazol-4-yl)-2-oxopropyl phosphate <=> L-Histidinol phosphate. L-Histidinol phosphate + 2-Oxoglutarate <=> 3-(Imidazol-4-yl)-2-oxopropyl phosphate + L-Glutamate (R03243, EC 2.6.1.9). Catalysed by histidinol-phosphate aminotransferase: H04402_01639.
Step 8: L-Histidinol phosphate <=> L-Histidinol. L-Histidinol phosphate + H2O <=> L-Histidinol + Orthophosphate (R03013, EC 3.1.3.15). Catalysed by histidinol-phosphatase (PHP family): H04402_02671.
Step 9: L-Histidinol <=> L-Histidinal. L-Histidinol + NAD+ <=> L-Histidinal + NADH + H+ (R03012, EC 1.1.1.23). Catalysed by histidinol dehydrogenase: H04402_01633.
Step 10: L-Histidinal <=> L-Histidine. L-Histidinal + H2O + NAD+ <=> L-Histidine + NADH + H+ (R01163, EC 1.1.1.23). Catalysed by histidinol dehydrogenase: H04402_01633.

[Reaction sequence 28 (genes listed for only part of it)]
Step 1: 5-Phospho-alpha-D-ribose 1-diphosphate + L-Glutamine <=> 5-Phosphoribosylamine. 5-Phosphoribosylamine + Diphosphate + L-Glutamate <=> L-Glutamine + 5-Phospho-alpha-D-ribose 1-diphosphate + H2O (R01072, EC 2.4.2.14). Catalysed by amidophosphoribosyltransferase: H04402_02965, H04402_03000.
Step 2: 5-Phosphoribosylamine <=> 5'-Phosphoribosylglycinamide. ATP + 5-Phosphoribosylamine + Glycine <=> ADP + Orthophosphate + 5'-Phosphoribosylglycinamide (R04144, EC 6.3.4.13). Catalysed by phosphoribosylamine---glycine ligase: H04402_02961.
Step 3: 5'-Phosphoribosylglycinamide <=> 5'-Phosphoribosyl-N-formylglycinamide. 10-Formyltetrahydrofolate + 5'-Phosphoribosylglycinamide <=> Tetrahydrofolate + 5'-Phosphoribosyl-N-formylglycinamide (R04325, EC 2.1.2.2). Catalysed by phosphoribosylglycinamide formyltransferase 1: H04402_02963.
Step 4: 5'-Phosphoribosyl-N-formylglycinamide <=> 2-(Formamido)-N1-(5'-phosphoribosyl)acetamidine. ATP + 5'-Phosphoribosyl-N-formylglycinamide + L-Glutamine + H2O <=> ADP + Orthophosphate + 2-(Formamido)-N1-(5'-phosphoribosyl)acetamidine + L-Glutamate (R04463, EC 6.3.5.3). Catalysed by phosphoribosylformylglycinamidine synthase: H04402_02682.
Step 5: 2-(Formamido)-N1-(5'-phosphoribosyl)acetamidine <=> Aminoimidazole ribotide. ATP + 2-(Formamido)-N1-(5'-phosphoribosyl)acetamidine <=> ADP + Orthophosphate + Aminoimidazole ribotide (R04208, EC 6.3.3.1). Catalysed by phosphoribosylformylglycinamidine cyclo-ligase: H04402_02964.
Step 6: Aminoimidazole ribotide <=> 5-Carboxyamino-1-(5-phospho-D-ribosyl)imidazole. Reaction R07404. No gene is listed for this step.
Step 7: 5-Carboxyamino-1-(5-phospho-D-ribosyl)imidazole <=> 1-(5-Phospho-D-ribosyl)-5-amino-4-imidazolecarboxylate (R07405, EC 5.4.99.18). Catalysed by 5-(carboxyamino)imidazole ribonucleotide mutase: H04402_02967.
Step 8: 1-(5-Phospho-D-ribosyl)-5-amino-4-imidazolecarboxylate <=> 1-(5'-Phosphoribosyl)-5-amino-4-(N-succinocarboxamide)-imidazole. ATP + 1-(5-Phospho-D-ribosyl)-5-amino-4-imidazolecarboxylate + L-Aspartate <=> ADP + Orthophosphate + 1-(5'-Phosphoribosyl)-5-amino-4-(N-succinocarboxamide)-imidazole (R04591, EC 6.3.2.6). Catalysed by phosphoribosylaminoimidazole-succinocarboxamide synthase: H04402_02966.
Step 9: 1-(5'-Phosphoribosyl)-5-amino-4-(N-succinocarboxamide)-imidazole <=> 1-(5'-Phosphoribosyl)-5-amino-4-imidazolecarboxamide. 1-(5'-Phosphoribosyl)-5-amino-4-(N-succinocarboxamide)-imidazole <=> Fumarate + 1-(5'-Phosphoribosyl)-5-amino-4-imidazolecarboxamide (R04559, EC 4.3.2.2). Catalysed by adenylosuccinate lyase: H04402_02421.
Step 10: 1-(5'-Phosphoribosyl)-5-amino-4-imidazolecarboxamide <=> 1-(5'-Phosphoribosyl)-5-formamido-4-imidazolecarboxamide. 10-Formyltetrahydrofolate + 1-(5'-Phosphoribosyl)-5-amino-4-imidazolecarboxamide <=> Tetrahydrofolate + 1-(5'-Phosphoribosyl)-5-formamido-4-imidazolecarboxamide (R04560, EC 2.1.2.3). Catalysed by phosphoribosylaminoimidazolecarboxamide formyltransferase / IMP cyclohydrolase: H04402_02962.
Step 11: 1-(5'-Phosphoribosyl)-5-formamido-4-imidazolecarboxamide <=> IMP. IMP + H2O <=> 1-(5'-Phosphoribosyl)-5-formamido-4-imidazolecarboxamide (R01127, EC 3.5.4.10). Catalysed by phosphoribosylaminoimidazolecarboxamide formyltransferase / IMP cyclohydrolase: H04402_02962.

[Reaction sequence 29 (genes listed for only part of it)]
Step 1: L-Aspartate <=> 4-Phospho-L-aspartate. Reaction R00480 (H04402_01712, H04402_02436, H04402_03430), as in step 1 of reaction sequence 5.
Step 2: 4-Phospho-L-aspartate <=> L-Aspartate 4-semialdehyde. Reaction R02291 (H04402_03234), as in step 2 of reaction sequence 5.
Step 3: L-Aspartate 4-semialdehyde <=> (2S,4S)-4-Hydroxy-2,3,4,5-tetrahydrodipicolinate. L-Aspartate 4-semialdehyde + Pyruvate <=> (2S,4S)-4-Hydroxy-2,3,4,5-tetrahydrodipicolinate + H2O (R10147, EC 4.3.3.7). Catalysed by 4-hydroxy-tetrahydrodipicolinate synthase: H04402_03235.
Step 4: (2S,4S)-4-Hydroxy-2,3,4,5-tetrahydrodipicolinate <=> 2,3,4,5-Tetrahydrodipicolinate. 2,3,4,5-Tetrahydrodipicolinate + NAD+ + H2O <=> (2S,4S)-4-Hydroxy-2,3,4,5-tetrahydrodipicolinate + NADH + H+ (R04198, EC 1.17.1.8). Catalysed by 4-hydroxy-tetrahydrodipicolinate reductase: H04402_00849, H04402_03236. Alternatively: 2,3,4,5-Tetrahydrodipicolinate + NADP+ + H2O <=> (2S,4S)-4-Hydroxy-2,3,4,5-tetrahydrodipicolinate + NADPH + H+ (R04199, EC 1.17.1.8). Catalysed by 4-hydroxy-tetrahydrodipicolinate reductase: H04402_00849, H04402_03236.
Step 5: 2,3,4,5-Tetrahydrodipicolinate <=> N-Succinyl-2-L-amino-6-oxoheptanedioate. Succinyl-CoA + 2,3,4,5-Tetrahydrodipicolinate + H2O <=> CoA + N-Succinyl-2-L-amino-6-oxoheptanedioate (R04365, EC 2.3.1.117). Catalysed by 2,3,4,5-tetrahydropyridine-2,6-dicarboxylate N-succinyltransferase: H04402_03238.
Step 6: N-Succinyl-2-L-amino-6-oxoheptanedioate <=> N-Succinyl-LL-2,6-diaminoheptanedioate. Reaction R04475. No gene is listed for this step.
Step 7: N-Succinyl-LL-2,6-diaminoheptanedioate <=> LL-2,6-Diaminoheptanedioate. N-Succinyl-LL-2,6-diaminoheptanedioate + H2O <=> Succinate + LL-2,6-Diaminoheptanedioate (R02734, EC 3.5.1.18). Catalysed by succinyl-diaminopimelate desuccinylase: H04402_03436.
Step 8: LL-2,6-Diaminoheptanedioate <=> meso-2,6-Diaminoheptanedioate (R02735, EC 5.1.1.7). Catalysed by diaminopimelate epimerase: H04402_01925.
Step 9: meso-2,6-Diaminoheptanedioate <=> L-Lysine. meso-2,6-Diaminoheptanedioate <=> L-Lysine + CO2 (R00451, EC 4.1.1.20). Catalysed by diaminopimelate decarboxylase: H04402_03429.

[Reaction sequence 30 (genes listed for only part of it)]
Step 1: Cob(II)yrinate a,c diamide <=> Adenosyl cobyrinate a,c diamide. 2 ATP + 2 Cob(II)yrinate a,c diamide + [Reduced NADPH---hemoprotein reductase] <=> 2 Triphosphate + 2 Adenosyl cobyrinate a,c diamide + [Oxidized NADPH---hemoprotein reductase] (R12184, EC 2.5.1.17). Catalysed by cob(I)alamin adenosyltransferase: H04402_01023.
Step 2: Adenosyl cobyrinate a,c diamide <=> Adenosyl cobyrinate hexaamide. Adenosyl cobyrinate a,c diamide + 4 L-Glutamine + 4 ATP + 4 H2O <=> Adenosyl cobyrinate hexaamide + 4 L-Glutamate + 4 Orthophosphate + 4 ADP (R05225, EC 6.3.5.10). Catalysed by adenosylcobyric acid synthase: H04402_00984.
Step 3: Adenosyl cobyrinate hexaamide <=> Adenosyl cobinamide. ATP + Adenosyl cobyrinate hexaamide + (R)-1-Aminopropan-2-ol <=> ADP + Orthophosphate + Adenosyl cobinamide (R07302, EC 6.3.1.10). Catalysed by adenosylcobinamide-phosphate synthase: H04402_00986.
Step 4: Adenosyl cobinamide <=> Adenosyl cobinamide phosphate. Adenosyl cobinamide + ATP <=> Adenosyl cobinamide phosphate + ADP (R05221, EC 2.7.1.156). Catalysed by adenosylcobinamide kinase / adenosylcobinamide-phosphate guanylyltransferase: H04402_00982. Alternatively: Adenosyl cobinamide + GTP <=> Adenosyl cobinamide phosphate + GDP (R06558, EC 2.7.1.156). Catalysed by adenosylcobinamide kinase / adenosylcobinamide-phosphate guanylyltransferase: H04402_00982.
Alternative to steps 3-4: Adenosyl cobyrinate hexaamide <=> Adenosyl cobinamide phosphate. Adenosyl cobyrinate hexaamide + D-1-Aminopropan-2-ol O-phosphate + ATP <=> Adenosyl cobinamide phosphate + ADP + Orthophosphate (R06529, EC 6.3.1.10). Catalysed by adenosylcobinamide-phosphate synthase: H04402_00986.
Step 5: Adenosyl cobinamide phosphate <=> Adenosine-GDP-cobinamide. Adenosyl cobinamide phosphate + GTP <=> Adenosine-GDP-cobinamide + Diphosphate (R05222, EC 2.7.7.62). Catalysed by adenosylcobinamide kinase / adenosylcobinamide-phosphate guanylyltransferase: H04402_00982.
Step 6: New starting compound: Dimethylbenzimidazole <=> N1-(5-Phospho-alpha-D-ribosyl)-5,6-dimethylbenzimidazole. Reaction R04148. No gene is listed for this step.
Step 7: N1-(5-Phospho-alpha-D-ribosyl)-5,6-dimethylbenzimidazole <=> alpha-Ribazole. N1-(5-Phospho-alpha-D-ribosyl)-5,6-dimethylbenzimidazole + H2O <=> alpha-Ribazole + Orthophosphate (R04594, EC 3.1.3.73). Catalysed by alpha-ribazole phosphatase: H04402_00879.
Step 8: Adenosine-GDP-cobinamide + alpha-Ribazole <=> Cobamide coenzyme. Cobamide coenzyme + GMP <=> Adenosine-GDP-cobinamide + alpha-Ribazole (R05223, EC 2.7.8.26). Catalysed by adenosylcobinamide-GDP ribazoletransferase: H04402_00881.

[Reaction sequence 31 (genes listed for only part of it)]
Step 1: GTP <=> 2,5-Diamino-6-(5-phospho-D-ribosylamino)pyrimidin-4(3H)-one. GTP + 4 H2O <=> Formate + 2,5-Diamino-6-(5-phospho-D-ribosylamino)pyrimidin-4(3H)-one + 2 Orthophosphate (R00425, EC 3.5.4.25). Catalysed by 3,4-dihydroxy 2-butanone 4-phosphate synthase / GTP cyclohydrolase II: H04402_02954.
Step 2: 2,5-Diamino-6-(5-phospho-D-ribosylamino)pyrimidin-4(3H)-one <=> 5-Amino-6-(5'-phosphoribosylamino)uracil. 2,5-Diamino-6-(5-phospho-D-ribosylamino)pyrimidin-4(3H)-one + H2O <=> 5-Amino-6-(5'-phosphoribosylamino)uracil + Ammonia (R03459, EC 3.5.4.26). Catalysed by diaminohydroxyphosphoribosylaminopyrimidine deaminase / 5-amino-6-(5-phosphoribosylamino)uracil reductase: H04402_02956.
Step 3: 5-Amino-6-(5'-phosphoribosylamino)uracil <=> 5-Amino-6-(5'-phospho-D-ribitylamino)uracil. 5-Amino-6-(5'-phospho-D-ribitylamino)uracil + NADP+ <=> 5-Amino-6-(5'-phosphoribosylamino)uracil + NADPH + H+ (R03458, EC 1.1.1.193). Catalysed by diaminohydroxyphosphoribosylaminopyrimidine deaminase / 5-amino-6-(5-phosphoribosylamino)uracil reductase: H04402_02956.
Step 4: 5-Amino-6-(5'-phospho-D-ribitylamino)uracil <=> 5-Amino-6-(1-D-ribitylamino)uracil. Reaction R07280. No gene is listed for this step.
Step 5: New starting compound: D-Ribulose 5-phosphate <=> L-3,4-Dihydroxybutan-2-one 4-phosphate. D-Ribulose 5-phosphate <=> L-3,4-Dihydroxybutan-2-one 4-phosphate + Formate (R07281, EC 4.1.99.12). Catalysed by 3,4-dihydroxy 2-butanone 4-phosphate synthase / GTP cyclohydrolase II: H04402_02954.
Step 6: 5-Amino-6-(1-D-ribitylamino)uracil + L-3,4-Dihydroxybutan-2-one 4-phosphate <=> 6,7-Dimethyl-8-(D-ribityl)lumazine. 5-Amino-6-(1-D-ribitylamino)uracil + L-3,4-Dihydroxybutan-2-one 4-phosphate <=> 6,7-Dimethyl-8-(D-ribityl)lumazine + 2 H2O + Orthophosphate (R04457, EC 2.5.1.78). Catalysed by 6,7-dimethyl-8-ribityllumazine synthase: H04402_02953.
Step 7: 6,7-Dimethyl-8-(D-ribityl)lumazine <=> Riboflavin. 2 6,7-Dimethyl-8-(D-ribityl)lumazine <=> Riboflavin + 5-Amino-6-(1-D-ribitylamino)uracil (R00066, EC 2.5.1.9). Catalysed by riboflavin synthase: H04402_02955.
Step 8: Riboflavin <=> FMN. ATP + Riboflavin <=> ADP + FMN (R00549, EC 2.7.1.26). Catalysed by riboflavin kinase / FMN adenylyltransferase: H04402_02441.
Step 9: FMN <=> FAD. ATP + FMN <=> Diphosphate + FAD (R00161, EC 2.7.7.2). Catalysed by riboflavin kinase / FMN adenylyltransferase: H04402_02441.

[Reaction sequence 32 (genes listed for only part of it)]
Step 1: Acetyl-CoA + Oxaloacetate <=> Citrate. Reaction R00351 (H04402_00434), as in step 1 of reaction sequence 7.
Step 2: Citrate <=> Isocitrate. Reaction R01325 (H04402_00435), as in step 2 of reaction sequence 7. Then: Reaction R01900 (H04402_00435), as in step 2 of reaction sequence 7. Alternatively: Reaction R01324 (H04402_00435), as in step 2 of reaction sequence 7.
Step 3: Isocitrate <=> 2-Oxoglutarate. Reaction R00709 (H04402_00436), as in step 3 of reaction sequence 7.
Step 4: 2-Oxoglutarate + Enzyme N6-(lipoyl)lysine => [Dihydrolipoyllysine-residue succinyltransferase] S-succinyldihydrolipoyllysine. Reaction R00621 then R03316 or R01700. No gene is listed for this step.
Step 5: [Dihydrolipoyllysine-residue succinyltransferase] S-succinyldihydrolipoyllysine => Succinyl-CoA + Enzyme N6-(dihydrolipoyl)lysine. Reaction R02570. No gene is listed for this step.
Step 6: Enzyme N6-(dihydrolipoyl)lysine <=> Enzyme N6-(lipoyl)lysine. Reaction R07618 (H04402_00775, H04402_01706), as in step 4 of reaction sequence 15.
Alternative to steps 4-5: 2-Oxoglutarate <=> Succinyl-CoA. 2 Reduced ferredoxin + Succinyl-CoA + CO2 + 2 H+ <=> 2 Oxidized ferredoxin + 2-Oxoglutarate + CoA (R01197, EC 1.2.7.11, 1.2.7.3). Catalysed by 2-oxoglutarate/2-oxoacid ferredoxin oxidoreductase subunit alpha: H04402_03524; 2-oxoglutarate/2-oxoacid ferredoxin oxidoreductase subunit beta: H04402_03523; 2-oxoglutarate ferredoxin oxidoreductase subunit delta: H04402_03525; 2-oxoglutarate ferredoxin oxidoreductase subunit gamma: H04402_03522.
Step 7: Succinyl-CoA <=> Succinate. Reaction R00405 or R00432 or R00727 or R10343. No gene is listed for this step.
Step 8: Succinate <=> Fumarate. Reaction R02164. No gene is listed for this step.
Step 9: Fumarate <=> (S)-Malate. (S)-Malate <=> Fumarate + H2O (R01082, EC 4.2.1.2). Catalysed by fumarate hydratase subunit alpha: H04402_03543; fumarate hydratase subunit beta: H04402_03542.
Step 10: (S)-Malate <=> Oxaloacetate. Reaction R00342 or R00361. No gene is listed for this step.

[Reaction sequence 33 (genes listed for only part of it)]
Step 1: L-Aspartate <=> 4-Phospho-L-aspartate. Reaction R00480 (H04402_01712, H04402_02436, H04402_03430), as in step 1 of reaction sequence 5.
Step 2: 4-Phospho-L-aspartate <=> L-Aspartate 4-semialdehyde. Reaction R02291 (H04402_03234), as in step 2 of reaction sequence 5.
Step 3: L-Aspartate 4-semialdehyde <=> L-Homoserine. Reaction R01773 (H04402_01713, H04402_01883), as in step 3 of reaction sequence 5. Alternatively: Reaction R01775 (H04402_01713, H04402_01883), as in step 3 of reaction sequence 5.
Step 4: L-Homoserine <=> O-Succinyl-L-homoserine. Succinyl-CoA + L-Homoserine <=> CoA + O-Succinyl-L-homoserine (R01777, EC 2.3.1.46). Catalysed by homoserine O-succinyltransferase/O-acetyltransferase: H04402_01882.
Step 5: O-Succinyl-L-homoserine <=> L-Cystathionine. Reaction R03260. No gene is listed for this step.
Step 6: From the product of step 3: L-Homoserine <=> O-Phospho-L-homoserine. Reaction R01771 (H04402_01711), as in step 4 of reaction sequence 5.
Step 7: O-Phospho-L-homoserine <=> L-Cystathionine. Reaction R13363. No gene is listed for this step.
Step 8: L-Cystathionine <=> L-Homocysteine. L-Cystathionine + H2O <=> L-Homocysteine + Ammonia + Pyruvate (R01286, EC 4.4.1.13). Catalysed by cysteine-S-conjugate beta-lyase: H04402_00794; cysteine-S-conjugate beta-lyase: H04402_01469, H04402_01987.
Step 9: L-Homocysteine <=> L-Methionine. 5-Methyltetrahydrofolate + L-Homocysteine <=> Tetrahydrofolate + L-Methionine (R00946, EC 2.1.1.13). Catalysed by 5-methyltetrahydrofolate--homocysteine methyltransferase: H04402_01692.

[Reaction sequence 34 (genes listed for only part of it)]
Step 1: Acetyl-CoA <=> Pyruvate. Reaction R01196 (H04402_03524, H04402_03523, H04402_01263, H04402_02840), as in the alternative to steps 1-3 of reaction sequence 15. Alternatively: Reaction R10866 (H04402_01263, H04402_02840), as in the alternative to steps 1-3 of reaction sequence 15.
Step 2: Pyruvate <=> Phosphoenolpyruvate. ATP + Pyruvate + Orthophosphate <=> AMP + Phosphoenolpyruvate + Diphosphate (R00206, EC 2.7.9.1). Catalysed by pyruvate, orthophosphate dikinase: H04402_03029.
Step 3: Phosphoenolpyruvate <=> Oxaloacetate. Reaction R00345. No gene is listed for this step.
Alternative to steps 2-3: Pyruvate <=> Oxaloacetate. ATP + Pyruvate + HCO3- <=> ADP + Orthophosphate + Oxaloacetate (R00344, EC 6.4.1.1). Catalysed by pyruvate carboxylase: H04402_03395.
Step 4: Oxaloacetate <=> (S)-Malate. Reaction R00342. No gene is listed for this step.
Step 5: (S)-Malate <=> Fumarate. Reaction R01082 (H04402_03543, H04402_03542), as in step 9 of reaction sequence 32.
Step 6: Fumarate <=> Succinate. Reaction R02164 or R00402. No gene is listed for this step.
Step 7: Succinate <=> Succinyl-CoA. Reaction R00405. No gene is listed for this step.
Step 8: Succinyl-CoA <=> 2-Oxoglutarate. Reaction R01197 (H04402_03524, H04402_03523, H04402_03525, H04402_03522), as in the alternative to steps 4-5 of reaction sequence 32.
Step 9: 2-Oxoglutarate <=> Isocitrate. Reaction R00267. No gene is listed for this step.
Step 10: Isocitrate <=> cis-Aconitate. Reaction R01900 (H04402_00435), as in step 2 of reaction sequence 7.
Step 11: cis-Aconitate <=> Citrate. Reaction R01325 (H04402_00435), as in step 2 of reaction sequence 7.
Step 12: Citrate <=> (3S)-Citryl-CoA. Reaction R01322. No gene is listed for this step.
Step 13: (3S)-Citryl-CoA <=> Oxaloacetate + Acetyl-CoA. Reaction R00354. No gene is listed for this step.

[Reaction sequence 35 (genes listed for only part of it)]
Step 1: D-Glyceraldehyde 3-phosphate + Pyruvate <=> 1-Deoxy-D-xylulose 5-phosphate. Pyruvate + D-Glyceraldehyde 3-phosphate <=> 1-Deoxy-D-xylulose 5-phosphate + CO2 (R05636, EC 2.2.1.7). Catalysed by 1-deoxy-D-xylulose-5-phosphate synthase: H04402_01890.
Step 2: 1-Deoxy-D-xylulose 5-phosphate <=> 2-C-Methyl-D-erythritol 4-phosphate. 2-C-Methyl-D-erythritol 4-phosphate + NADP+ <=> 1-Deoxy-D-xylulose 5-phosphate + NADPH + H+ (R05688, EC 1.1.1.267). Catalysed by 1-deoxy-D-xylulose-5-phosphate reductoisomerase: H04402_02453.
Step 3: 2-C-Methyl-D-erythritol 4-phosphate <=> 4-(Cytidine 5'-diphospho)-2-C-methyl-D-erythritol. 2-C-Methyl-D-erythritol 4-phosphate + CTP <=> 4-(Cytidine 5'-diphospho)-2-C-methyl-D-erythritol + Diphosphate (R05633, EC 2.7.7.60). Catalysed by 2-C-methyl-D-erythritol 4-phosphate cytidylyltransferase: H04402_03609.
Step 4: 4-(Cytidine 5'-diphospho)-2-C-methyl-D-erythritol <=> 2-Phospho-4-(cytidine 5'-diphospho)-2-C-methyl-D-erythritol. 4-(Cytidine 5'-diphospho)-2-C-methyl-D-erythritol + ATP <=> 2-Phospho-4-(cytidine 5'-diphospho)-2-C-methyl-D-erythritol + ADP (R05634, EC 2.7.1.148). Catalysed by 4-diphosphocytidyl-2-C-methyl-D-erythritol kinase: H04402_00113.
Step 5: 2-Phospho-4-(cytidine 5'-diphospho)-2-C-methyl-D-erythritol <=> 2-C-Methyl-D-erythritol 2,4-cyclodiphosphate. 2-Phospho-4-(cytidine 5'-diphospho)-2-C-methyl-D-erythritol <=> 2-C-Methyl-D-erythritol 2,4-cyclodiphosphate + CMP (R05637, EC 4.6.1.12). Catalysed by 2-C-methyl-D-erythritol 2,4-cyclodiphosphate synthase: H04402_00060.
Step 6: 2-C-Methyl-D-erythritol 2,4-cyclodiphosphate <=> 1-Hydroxy-2-methyl-2-butenyl 4-diphosphate. 2-C-Methyl-D-erythritol 2,4-cyclodiphosphate + 2 Reduced ferredoxin <=> 1-Hydroxy-2-methyl-2-butenyl 4-diphosphate + H2O + 2 Oxidized ferredoxin (R08689, EC 1.17.7.1). Catalysed by (E)-4-hydroxy-3-methylbut-2-enyl-diphosphate synthase: H04402_02451. Alternatively: 1-Hydroxy-2-methyl-2-butenyl 4-diphosphate + H2O + Oxidized flavodoxin <=> 2-C-Methyl-D-erythritol 2,4-cyclodiphosphate + Reduced flavodoxin (R10859, EC 1.17.7.3). Catalysed by (E)-4-hydroxy-3-methylbut-2-enyl-diphosphate synthase: H04402_02451.
Step 7: 1-Hydroxy-2-methyl-2-butenyl 4-diphosphate <=> Isopentenyl diphosphate. Reaction R05884. No gene is listed for this step.
Step 8: Isopentenyl diphosphate <=> Dimethylallyl diphosphate. Reaction R01123. No gene is listed for this step.

[Reaction sequence 36 (genes listed for only part of it)]
Step 1: Uroporphyrinogen III <=> Precorrin 2. Reaction R03194 (H04402_00992), as in step 1 of reaction sequence 26.
Step 2: Precorrin 2 <=> Precorrin 3A. S-Adenosyl-L-methionine + Precorrin 2 <=> S-Adenosyl-L-homocysteine + Precorrin 3A + H+ (R03948, EC 2.1.1.130). Catalysed by precorrin-2/cobalt-factor-2 C20-methyltransferase: H04402_01013.
Step 3: Precorrin 3A <=> Precorrin 3B. Reaction R05217. No gene is listed for this step.
Step 4: Precorrin 3B <=> Precorrin 4. S-Adenosyl-L-methionine + Precorrin 3B <=> S-Adenosyl-L-homocysteine + Precorrin 4 (R05180, EC 2.1.1.131). Catalysed by precorrin-3B C17-methyltransferase / cobalt-factor III methyltransferase: H04402_01017.
Step 5: Precorrin 4 <=> Precorrin 5. S-Adenosyl-L-methionine + Precorrin 4 <=> S-Adenosyl-L-homocysteine + Precorrin 5 (R05181, EC 2.1.1.133). Catalysed by precorrin-4/cobalt-precorrin-4 C11-methyltransferase: H04402_01014.
Step 6: Precorrin 5 <=> Precorrin 6X. Reaction R05219. No gene is listed for this step.
Step 7: Precorrin 6X <=> Precorrin 6Y. Precorrin 6Y + NADP+ <=> Precorrin 6X + NADPH + H+ (R05150, EC 1.3.1.54). Catalysed by precorrin-6A/cobalt-precorrin-6A reductase: H04402_01018.
Step 8: Precorrin 6Y <=> Precorrin 8X. Reaction R05149. No gene is listed for this step.
Step 9: Precorrin 8X <=> Hydrogenobyrinate (R05177, EC 5.4.99.61). Catalysed by precorrin-8X/cobalt-precorrin-8 methylmutase: H04402_00996.
Step 10: Hydrogenobyrinate <=> Hydrogenobyrinate a,c diamide. Hydrogenobyrinate + 2 L-Glutamine + 2 ATP + 2 H2O <=> Hydrogenobyrinate a,c diamide + 2 Orthophosphate + 2 L-Glutamate + 2 ADP (R05224, EC 6.3.5.9). Catalysed by cobyrinic acid a,c-diamide synthase: H04402_00995.
Step 11: Hydrogenobyrinate a,c diamide <=> Cob(II)yrinate a,c diamide. Reaction R05227. No gene is listed for this step.

[Reaction sequence 37 (genes listed for only part of it)]
Step 1: GTP <=> Formamidopyrimidine nucleoside triphosphate. GTP + H2O <=> Formamidopyrimidine nucleoside triphosphate (R00428, EC 3.5.4.16). Catalysed by GTP cyclohydrolase IA: H04402_01623.
Step 2: Formamidopyrimidine nucleoside triphosphate <=> 2,5-Diaminopyrimidine nucleoside triphosphate. Formamidopyrimidine nucleoside triphosphate + H2O <=> 2,5-Diaminopyrimidine nucleoside triphosphate + Formate (R05046, EC 3.5.4.16). Catalysed by GTP cyclohydrolase IA: H04402_01623.
Step 3: 2,5-Diaminopyrimidine nucleoside triphosphate <=> 2,5-Diamino-6-(5'-triphosphoryl-3',4'-trihydroxy-2'-oxopentyl)-amino-4-oxopyrimidine (R05048, EC 3.5.4.16). Catalysed by GTP cyclohydrolase IA: H04402_01623.
Step 4: 2,5-Diamino-6-(5'-triphosphoryl-3',4'-trihydroxy-2'-oxopentyl)-amino-4-oxopyrimidine <=> 7,8-Dihydroneopterin 3'-triphosphate. 7,8-Dihydroneopterin 3'-triphosphate + H2O <=> 2,5-Diamino-6-(5'-triphosphoryl-3',4'-trihydroxy-2'-oxopentyl)-amino-4-oxopyrimidine (R04639, EC 3.5.4.16). Catalysed by GTP cyclohydrolase IA: H04402_01623.
Step 5: 7,8-Dihydroneopterin 3'-triphosphate <=> 6-Carboxy-5,6,7,8-tetrahydropterin. 7,8-Dihydroneopterin 3'-triphosphate + H2O <=> 6-Carboxy-5,6,7,8-tetrahydropterin + Acetaldehyde + Triphosphate (R09959, EC 4.1.2.50). Catalysed by 6-pyruvoyltetrahydropterin/6-carboxytetrahydropterin synthase: H04402_00887, H04402_01621.
Step 6: 6-Carboxy-5,6,7,8-tetrahydropterin <=> 7-Carboxy-7-carbaguanine. 6-Carboxy-5,6,7,8-tetrahydropterin <=> 7-Carboxy-7-carbaguanine + Ammonia (R10002, EC 4.3.99.3). Catalysed by 7-carboxy-7-deazaguanine synthase: H04402_01622.
Step 7: 7-Carboxy-7-carbaguanine <=> 7-Cyano-7-carbaguanine. 2 ATP + Ammonia + 7-Carboxy-7-carbaguanine <=> 2 AMP + 2 Diphosphate + 7-Cyano-7-carbaguanine (R09978, EC 6.3.4.20). Catalysed by 7-cyano-7-deazaguanine synthase: H04402_01624.
Step 8: 7-Cyano-7-carbaguanine <=> 7-Aminomethyl-7-carbaguanine. Reaction R07605. No gene is listed for this step.

[Reaction sequence 38 (genes listed for only part of it)]
Step 1: Phosphoenolpyruvate + D-Erythrose 4-phosphate <=> 2-Dehydro-3-deoxy-D-arabino-heptonate 7-phosphate. Phosphoenolpyruvate + D-Erythrose 4-phosphate + H2O <=> 2-Dehydro-3-deoxy-D-arabino-heptonate 7-phosphate + Orthophosphate (R01826, EC 2.5.1.54). Catalysed by 3-deoxy-7-phosphoheptulonate synthase: H04402_01543.
Step 2: 2-Dehydro-3-deoxy-D-arabino-heptonate 7-phosphate <=> 3-Dehydroquinate. 2-Dehydro-3-deoxy-D-arabino-heptonate 7-phosphate <=> 3-Dehydroquinate + Orthophosphate (R03083, EC 4.2.3.4). Catalysed by 3-dehydroquinate synthase: H04402_01541, H04402_02154.
Step 3: 3-Dehydroquinate <=> 3-Dehydroshikimate. 3-Dehydroquinate <=> 3-Dehydroshikimate + H2O (R03084, EC 4.2.1.10). Catalysed by 3-dehydroquinate dehydratase II: H04402_01910.
Step 4: 3-Dehydroshikimate <=> Shikimate. Reaction R02413. No gene is listed for this step.
Step 5: Shikimate <=> Shikimate 3-phosphate. ATP + Shikimate <=> ADP + Shikimate 3-phosphate (R02412, EC 2.7.1.71). Catalysed by shikimate kinase: H04402_01911.
Step 6: Shikimate 3-phosphate <=> 5-O-(1-Carboxyvinyl)-3-phosphoshikimate. Phosphoenolpyruvate + Shikimate 3-phosphate <=> Orthophosphate + 5-O-(1-Carboxyvinyl)-3-phosphoshikimate (R03460, EC 2.5.1.19). Catalysed by 3-phosphoshikimate 1-carboxyvinyltransferase: H04402_01544.
Step 7: 5-O-(1-Carboxyvinyl)-3-phosphoshikimate <=> Chorismate. 5-O-(1-Carboxyvinyl)-3-phosphoshikimate <=> Chorismate + Orthophosphate (R01714, EC 4.2.3.5). Catalysed by chorismate synthase: H04402_03110.

[Reaction sequence 39 (genes listed for only part of it)]
Step 1: Malonyl-[acyl-carrier protein] <=> Malonyl-[acp] methyl ester. Reaction R09543. No gene is listed for this step.
Step 2: Malonyl-[acp] methyl ester <=> 3-Ketoglutaryl-[acp] methyl ester. Malonyl-[acp] methyl ester + Malonyl-[acyl-carrier protein] <=> 3-Ketoglutaryl-[acp] methyl ester + CO2 + Acyl-carrier protein (R10115, EC 2.3.1.179). Catalysed by 3-oxoacyl-[acyl-carrier-protein] synthase II: H04402_03698.
Step 3: 3-Ketoglutaryl-[acp] methyl ester <=> 3-Hydroxyglutaryl-[acp] methyl ester. 3-Ketoglutaryl-[acp] methyl ester + NADPH + H+ <=> 3-Hydroxyglutaryl-[acp] methyl ester + NADP+ (R10116, EC 1.1.1.100). Catalysed by 3-oxoacyl-[acyl-carrier protein] reductase: H04402_00525, H04402_03699.
Step 4: 3-Hydroxyglutaryl-[acp] methyl ester <=> Enoylglutaryl-[acp] methyl ester. 3-Hydroxyglutaryl-[acp] methyl ester <=> Enoylglutaryl-[acp] methyl ester + H2O (R10117, EC 4.2.1.59). Catalysed by 3-hydroxyacyl-[acyl-carrier-protein] dehydratase: H04402_03696.
Step 5: Enoylglutaryl-[acp] methyl ester <=> Glutaryl-[acp] methyl ester. Reaction R10118. No gene is listed for this step.
Step 6: Glutaryl-[acp] methyl ester <=> 3-Ketopimeloyl-[acp] methyl ester. Glutaryl-[acp] methyl ester + Malonyl-[acyl-carrier protein] <=> 3-Ketopimeloyl-[acp] methyl ester + CO2 + Acyl-carrier protein (R10119, EC 2.3.1.179). Catalysed by 3-oxoacyl-[acyl-carrier-protein] synthase II: H04402_03698.
Step 7: 3-Ketopimeloyl-[acp] methyl ester <=> 3-Hydroxypimeloyl-[acp] methyl ester. 3-Ketopimeloyl-[acp] methyl ester + NADPH + H+ <=> 3-Hydroxypimeloyl-[acp] methyl ester + NADP+ (R10120, EC 1.1.1.100). Catalysed by 3-oxoacyl-[acyl-carrier protein] reductase: H04402_00525, H04402_03699.
Step 8: 3-Hydroxypimeloyl-[acp] methyl ester <=> Enoylpimeloyl-[acp] methyl ester. 3-Hydroxypimeloyl-[acp] methyl ester <=> Enoylpimeloyl-[acp] methyl ester + H2O (R10121, EC 4.2.1.59). Catalysed by 3-hydroxyacyl-[acyl-carrier-protein] dehydratase: H04402_03696.
Step 9: Enoylpimeloyl-[acp] methyl ester <=> Pimeloyl-[acyl-carrier protein] methyl ester. Reaction R10122. No gene is listed for this step.
Step 10: Pimeloyl-[acyl-carrier protein] methyl ester <=> Pimeloyl-[acyl-carrier protein]. Reaction R09725. No gene is listed for this step.

[Reaction sequence 40 (genes listed for only part of it)]
Step 1: L-Glutamine <=> Carbamoyl phosphate. Reaction R00575. No gene is listed for this step.
Step 2: Carbamoyl phosphate <=> N-Carbamoyl-L-aspartate. Carbamoyl phosphate + L-Aspartate <=> Orthophosphate + N-Carbamoyl-L-aspartate (R01397, EC 2.1.3.2). Catalysed by aspartate carbamoyltransferase catalytic subunit: H04402_03329; aspartate carbamoyltransferase regulatory subunit: H04402_03328.

This pathway is Metabolic pathways - Clostridium botulinum H04402 065.
KEGG pathway cbj01100
